Glycerophospholipid metabolism in Latilactobacillus sakei subsp. sakei LS25
Subsystem of Lactobacillus sakei subsp. sakei LS25 (Tjmoutinho/Lactobacillus), a genome-scale metabolic model of Latilactobacillus sakei subsp. sakei LS25. It holds 9 reactions and 12 genes.
The model file names no subsystems; reactions are grouped by the subsystem or pathway that their identifiers have in BiGG, VMH, KEGG or MetaCyc, so a group may be only a fragment of its pathway.

- H2O + Glycerophosphocholine -> H+ + Glycerol-3-phosphate + Choline in the cytosol. sn-Glycero-3-phosphocholine glycerophosphohydrolase (EC 3.1.4.2, 3.1.4.46), encoded by 1285582_._4_._peg_._289 or 1285582_._4_._peg_._290 or 1285582_._4_._peg_._469 or 1285582_._4_._peg_._623.
- NADP + Glycerol-3-phosphate <-> NADPH + H+ + Glycerone-phosphate in the cytosol. sn-Glycerol-3-phosphate:NADP+ 2-oxidoreductase (EC 1.1.1.94), encoded by 1285582_._4_._peg_._555 or 1285582_._4_._peg_._555.
- NAD + Glycerol-3-phosphate <-> NADH + H+ + Glycerone-phosphate in the cytosol. sn-Glycerol-3-phosphate:NAD+ 2-oxidoreductase (EC 1.1.1.8, 1.1.1.94), encoded by 1285582_._4_._peg_._555 or 1285582_._4_._peg_._555.
- FAD + H+ + Glycerol-3-phosphate <-> Glycerone-phosphate + FADH2 in the cytosol. sn-Glycerol-3-phosphate:(acceptor) 2-oxidoreductase (EC 1.1.5.3, 1.1.99.5), encoded by 1285582_._4_._peg_._671.
- H2O + Glycerophosphoethanolamine <-> H+ + Glycerol-3-phosphate + Aminoethanol in the cytosol. sn-Glycero-3-phosphoethanolamine glycerophosphohydrolase (EC 3.1.4.2, 3.1.4.46), encoded by 1285582_._4_._peg_._289 or 1285582_._4_._peg_._290 or 1285582_._4_._peg_._469 or 1285582_._4_._peg_._623.
- CTP + Glycerol-3-phosphate <-> PPi + CDPglycerol in the cytosol. CTP:sn-glycerol-3-phosphate cytidylyltransferase (EC 2.7.7.39), encoded by 1285582_._4_._peg_._1544 or 1285582_._4_._peg_._1622.
- Aminoethanol <-> NH3 + Acetaldehyde in the cytosol. ethanolamine ammonia-lyase (acetaldehyde-forming) (EC 4.3.1.7), encoded by 1285582_._4_._peg_._1603 or 1285582_._4_._peg_._675.
- ATP + Choline <-> ADP + H+ + Phosphocholine in the cytosol. ATP:choline phosphotransferase (EC 2.7.1.32), encoded by 1285582_._4_._peg_._965.
- CTP + Phosphoethanolamine <-> PPi + CDPethanolamine in the cytosol. CTP:ethanolamine-phosphate cytidylyltransferase (EC 2.7.7.14), encoded by 1285582_._4_._peg_._1431.

Genes: 1285582_._4_._peg_._1603, 1285582_._4_._peg_._675, 1285582_._4_._peg_._555, 1285582_._4_._peg_._289, 1285582_._4_._peg_._290, 1285582_._4_._peg_._469, 1285582_._4_._peg_._623, 1285582_._4_._peg_._1431, 1285582_._4_._peg_._965, 1285582_._4_._peg_._671, 1285582_._4_._peg_._1544, 1285582_._4_._peg_._1622